One subsystem of GCF_964252475.1 (pascalaldo/bigg_models_data), a genome-scale metabolic model of an organism or community that the file does not name: 5 reactions.
The model file names no subsystems; reactions are grouped by the subsystem or pathway that their identifiers have in BiGG, VMH, KEGG or MetaCyc, so a group may be only a fragment of its pathway.

1. Dehydroshikimate dehydratase, EC 4.2.1.118
   3-Dehydroshikimate → 3,4-Dihydroxybenzoate + H2O  (cytosol)
   Rhea 24848, 24849; KEGG R01627; MetaNetX MNXR97453

2. Protocatechuate 3 4 dioxygenase, EC 1.13.11.3
   3,4-Dihydroxybenzoate + O2 → Cis,cis-Butadiene-1,2,4-tricarboxylate + 2 H+  (cytosol)
   Rhea 10084, 10085; KEGG R01631; MetaNetX MNXR102399

3. 3 carboxy cis cis muconate cycloisomerase, EC 5.5.1.2
   Cis,cis-Butadiene-1,2,4-tricarboxylate + H+ → 4-Carboxymuconolactone  (cytosol)
   Rhea 23656, 23657; KEGG R03307; MetaNetX MNXR101765

4. 3-oxoadipate enol-lactone hydrolase, EC 3.1.1.24
   5-Oxo-4,5-dihydrofuran-2-acetate + H2O → 3-Oxoadipate + H+  (cytosol)
   Rhea 10184, 10185; KEGG R02991; MetaNetX MNXR102247

5. 3-oxoadipate CoA-transferase, EC 2.8.3.6
   3-Oxoadipate + Succinyl-CoA → 3-Oxoadipyl-CoA + Succinate  (cytosol)
   Rhea 12048, 12049; KEGG R02990; MetaNetX MNXR94940

Subsystem: Aromatic Compounds Degradation, B Ketoadipate pathway